Cysteine and methionine metabolism in an organism or community that the file does not name
Subsystem of S72_minglc_871_04-11-2021 (andreas-wagner-uzh/community-assembly-2022), a genome-scale metabolic model of an organism or community that the file does not name. It holds 11 reactions.
The model file names no subsystems; reactions are grouped by the subsystem or pathway that their identifiers have in BiGG, VMH, KEGG or MetaCyc, so a group may be only a fragment of its pathway.

1. S-Adenosyl-L-methionine methylthioadenosine-lyase
   S-Adenosyl-L-methionine => 5mta + 1-Aminocyclopropane-1-carboxylate  (cytosol)

2. L-Cysteate:2-oxoglutarate aminotransferase
   2-Oxoglutarate + L-Cysteate <=> L-Glutamate + 3-Sulfopyruvate  (cytosol)

3. L-Cysteine:2-oxoglutarate aminotransferase
   2-Oxoglutarate + L-Cysteine <=> L-Glutamate + mercppyr  (cytosol)

4. L-Methionine:oxygen oxidoreductase (deaminating)
   NH3 + H2O2 + 4-methylthio 2-oxobutyrate => H2O + O2 + L-Methionine  (cytosol)

5. Acetyl-CoA:L-homoserine O-acetyltransferase
   Acetyl-CoA + hom-L => CoA + O-Acetyl-L-homoserine  (cytosol)

6. O-Acetyl-L-homoserine acetate-lyase (adding methanethiol)
   H2S + O-Acetyl-L-homoserine => Acetate + Homocysteine  (cytosol)

7. L-Serine hydro-lyase (deaminating)
   L-Serine => H2O + Dehydroalanine  (cytosol)

8. L-cysteate bisulfite-lyase (deaminating)
   H2O + L-Cysteate => NH3 + Pyruvate + H+ + Sulfite  (cytosol)

9. L-Cysteine L-homocysteine-lyase (deaminating)
   H2O + L-Cysteine <=> NH3 + Pyruvate + H2S  (cytosol)

10. O-phospho-L-serine:hydrogen-sulfide
   H2S + pser-L => Phosphate + L-Cysteine  (cytosol)

11. L-Cysteine:oxygen oxidoreductase
   O2 + L-Cysteine => 3sala  (cytosol)